Metabolic pathways - Mammaliicoccus lentus (part 4 of 7)
KEGG pathway mlen01100
Organism: Mammaliicoccus lentus (Prokaryotes > Bacteria > Bacilli > Mammaliicoccus)
The steps and any description are KEGG's general ones. This genome's genes are matched to them by orthology.

Pimeloyl-ACP biosynthesis, BioC-BioH pathway, malonyl-ACP => pimeloyl-ACP (module M00572, partly present)
2) Malonyl-[acp] methyl ester <=> 3-Ketoglutaryl-[acp] methyl ester. Malonyl-[acp] methyl ester + Malonyl-[acyl-carrier protein] <=> 3-Ketoglutaryl-[acp] methyl ester + CO2 + Acyl-carrier protein (R10115, EC 2.3.1.179). Catalysed by 3-oxoacyl-[acyl-carrier-protein] synthase II: fabF.
3) 3-Ketoglutaryl-[acp] methyl ester <=> 3-Hydroxyglutaryl-[acp] methyl ester. 3-Ketoglutaryl-[acp] methyl ester + NADPH + H+ <=> 3-Hydroxyglutaryl-[acp] methyl ester + NADP+ (R10116, EC 1.1.1.100). Catalysed by 3-oxoacyl-[acyl-carrier protein] reductase: fabG, H3V22_00930, H3V22_06765.
4) 3-Hydroxyglutaryl-[acp] methyl ester <=> Enoylglutaryl-[acp] methyl ester. 3-Hydroxyglutaryl-[acp] methyl ester <=> Enoylglutaryl-[acp] methyl ester + H2O (R10117, EC 4.2.1.59). Catalysed by 3-hydroxyacyl-[acyl-carrier-protein] dehydratase: fabZ.
5) Enoylglutaryl-[acp] methyl ester <=> Glutaryl-[acp] methyl ester. Enoylglutaryl-[acp] methyl ester + NADPH + H+ <=> Glutaryl-[acp] methyl ester + NADP+ (R10118, EC 1.3.1.10). Catalysed by enoyl-[acyl-carrier protein] reductase I: fabI.
6) Glutaryl-[acp] methyl ester <=> 3-Ketopimeloyl-[acp] methyl ester. Glutaryl-[acp] methyl ester + Malonyl-[acyl-carrier protein] <=> 3-Ketopimeloyl-[acp] methyl ester + CO2 + Acyl-carrier protein (R10119, EC 2.3.1.179). Catalysed by 3-oxoacyl-[acyl-carrier-protein] synthase II: fabF.
7) 3-Ketopimeloyl-[acp] methyl ester <=> 3-Hydroxypimeloyl-[acp] methyl ester. 3-Ketopimeloyl-[acp] methyl ester + NADPH + H+ <=> 3-Hydroxypimeloyl-[acp] methyl ester + NADP+ (R10120, EC 1.1.1.100). Catalysed by 3-oxoacyl-[acyl-carrier protein] reductase: fabG, H3V22_00930, H3V22_06765.
8) 3-Hydroxypimeloyl-[acp] methyl ester <=> Enoylpimeloyl-[acp] methyl ester. 3-Hydroxypimeloyl-[acp] methyl ester <=> Enoylpimeloyl-[acp] methyl ester + H2O (R10121, EC 4.2.1.59). Catalysed by 3-hydroxyacyl-[acyl-carrier-protein] dehydratase: fabZ.
9) Enoylpimeloyl-[acp] methyl ester <=> Pimeloyl-[acyl-carrier protein] methyl ester. Enoylpimeloyl-[acp] methyl ester + NADPH + H+ <=> Pimeloyl-[acyl-carrier protein] methyl ester + NADP+ (R10122, EC 1.3.1.10). Catalysed by enoyl-[acyl-carrier protein] reductase I: fabI.
10) Pimeloyl-[acyl-carrier protein] methyl ester <=> Pimeloyl-[acyl-carrier protein]. Reaction R09725. No gene is listed for this step.

Thiamine biosynthesis, prokaryotes, AIR (+ DXP/glycine) => TMP/TPP (module M00895, partly present)
1) Sulfur-carrier protein <=> Adenylyl-[sulfur-carrier protein]. Sulfur-carrier protein + ATP <=> Adenylyl-[sulfur-carrier protein] + Diphosphate (R07459, EC 2.7.7.73). Catalysed by sulfur carrier protein ThiS adenylyltransferase: H3V22_07375.
2) Adenylyl-[sulfur-carrier protein] <=> Thiocarboxy-[sulfur-carrier protein]. [Enzyme]-S-sulfanylcysteine + Adenylyl-[sulfur-carrier protein] + Reduced acceptor <=> AMP + Thiocarboxy-[sulfur-carrier protein] + [Enzyme]-cysteine + Acceptor (R07461, EC 2.8.1.4). Catalysed by tRNA uracil 4-sulfurtransferase: thiI (H3V22_03645).
3) New starting compound: Glycine <=> Iminoglycine. Glycine + Oxygen <=> Iminoglycine + Hydrogen peroxide (R07463, EC 1.4.3.19). Catalysed by glycine oxidase: thiO (H3V22_07360).
4) 1-Deoxy-D-xylulose 5-phosphate + Iminoglycine + Thiocarboxy-[sulfur-carrier protein] <=> 2-[(2R,5Z)-2-Carboxy-4-methylthiazol-5(2H)-ylidene]ethyl phosphate. 1-Deoxy-D-xylulose 5-phosphate + Iminoglycine + Thiocarboxy-[sulfur-carrier protein] <=> 2-[(2R,5Z)-2-Carboxy-4-methylthiazol-5(2H)-ylidene]ethyl phosphate + Sulfur-carrier protein + 2 H2O (R10247, EC 2.8.1.10). Catalysed by thiazole synthase: H3V22_07370.
5) 2-[(2R,5Z)-2-Carboxy-4-methylthiazol-5(2H)-ylidene]ethyl phosphate <=> 2-(2-Carboxy-4-methylthiazol-5-yl)ethyl phosphate (R09977, EC 5.3.99.10). Catalysed by thiazole tautomerase (transcriptional regulator TenI): H3V22_07355.
6) New starting compound: Aminoimidazole ribotide <=> 4-Amino-2-methyl-5-(phosphooxymethyl)pyrimidine. Reaction R03472. No gene is listed for this step.
7) 4-Amino-2-methyl-5-(phosphooxymethyl)pyrimidine <=> 4-Amino-5-hydroxymethyl-2-methylpyrimidine diphosphate. Reaction R04509 (thiD), as in step 3 of module M00899.
8) 4-Amino-5-hydroxymethyl-2-methylpyrimidine diphosphate + 2-(2-Carboxy-4-methylthiazol-5-yl)ethyl phosphate <=> Thiamin monophosphate. 4-Amino-5-hydroxymethyl-2-methylpyrimidine diphosphate + 2-(2-Carboxy-4-methylthiazol-5-yl)ethyl phosphate <=> Thiamin monophosphate + Diphosphate + CO2 (R10712, EC 2.5.1.3). Catalysed by thiamine-phosphate pyrophosphorylase: H3V22_05410.
9) Thiamin monophosphate <=> Thiamin diphosphate. Reaction R00617. No gene is listed for this step.

De novo pyrimidine biosynthesis, glutamine (+ PRPP) => UMP (module M00051, partly present)
1) L-Glutamine <=> Carbamoyl phosphate. 2 ATP + L-Glutamine + HCO3- + H2O <=> 2 ADP + Orthophosphate + L-Glutamate + Carbamoyl phosphate (R00575, EC 6.3.5.5). Catalysed by carbamoyl-phosphate synthase large subunit: carB (H3V22_00380); carbamoyl-phosphate synthase small subunit: carA (H3V22_00375).
2) Carbamoyl phosphate <=> N-Carbamoyl-L-aspartate. Carbamoyl phosphate + L-Aspartate <=> Orthophosphate + N-Carbamoyl-L-aspartate (R01397, EC 2.1.3.2). Catalysed by aspartate carbamoyltransferase catalytic subunit: H3V22_00365.
3) N-Carbamoyl-L-aspartate <=> (S)-Dihydroorotate. (S)-Dihydroorotate + H2O <=> N-Carbamoyl-L-aspartate (R01993, EC 3.5.2.3). Catalysed by dihydroorotase: H3V22_00370.
4) (S)-Dihydroorotate <=> Orotate. (S)-Dihydroorotate + NAD+ <=> Orotate + H+ + NADH (R01869, EC 1.3.1.14). Catalysed by dihydroorotate dehydrogenase electron transfer subunit: H3V22_00385; dihydroorotate dehydrogenase (NAD+) catalytic subunit: H3V22_00390.
5) Orotate + 5-Phospho-alpha-D-ribose 1-diphosphate <=> Orotidine 5'-phosphate. Orotidine 5'-phosphate + Diphosphate <=> Orotate + 5-Phospho-alpha-D-ribose 1-diphosphate (R01870, EC 2.4.2.10). Catalysed by orotate phosphoribosyltransferase: H3V22_00400.
6) Orotidine 5'-phosphate <=> UMP. Orotidine 5'-phosphate <=> UMP + CO2 (R00965, EC 4.1.1.23). Catalysed by orotidine-5'-phosphate decarboxylase: pyrF (H3V22_00395).

C5 isoprenoid biosynthesis, mevalonate pathway (module M00095, partly present)
1) Acetyl-CoA <=> Acetoacetyl-CoA. Reaction R00238 (H3V22_08345, H3V22_13575, H3V22_07995), as in step 28 of module M00087.
2) Acetoacetyl-CoA + Acetyl-CoA <=> (S)-3-Hydroxy-3-methylglutaryl-CoA. (S)-3-Hydroxy-3-methylglutaryl-CoA + CoA <=> Acetyl-CoA + H2O + Acetoacetyl-CoA (R01978, EC 2.3.3.10). Catalysed by hydroxymethylglutaryl-CoA synthase: H3V22_08340.
3) (S)-3-Hydroxy-3-methylglutaryl-CoA <=> (R)-Mevalonate. Reaction R02082. No gene is listed for this step.
4) (R)-Mevalonate <=> (R)-5-Phosphomevalonate. ATP + (R)-Mevalonate <=> ADP + (R)-5-Phosphomevalonate (R02245, EC 2.7.1.36). Catalysed by mevalonate kinase: mvk (H3V22_08090).
5) (R)-5-Phosphomevalonate <=> (R)-5-Diphosphomevalonate. ATP + (R)-5-Phosphomevalonate <=> ADP + (R)-5-Diphosphomevalonate (R03245, EC 2.7.4.2). Catalysed by phosphomevalonate kinase: H3V22_08100.
6) (R)-5-Diphosphomevalonate <=> Isopentenyl diphosphate. ATP + (R)-5-Diphosphomevalonate <=> ADP + Orthophosphate + Isopentenyl diphosphate + CO2 (R01121, EC 4.1.1.33). Catalysed by diphosphomevalonate decarboxylase: mvaD (H3V22_08095).
7) Isopentenyl diphosphate <=> Dimethylallyl diphosphate. Reaction R01123 (H3V22_08080), as in step 8 of module M00096.

Pyrimidine deoxyribonucleotide biosynthesis, UDP => dTTP (module M00938, partly present)
1) UDP <=> dUDP. Reaction R02018 (nrdE, nrdF), as in step 7 of module M00053.
2) dUDP <=> dUTP. Reaction R02331 (ndk), as in step 8 of module M00053.
3) dUTP <=> dUMP. Reaction R02100. No gene is listed for this step.
4) dUMP <=> dTMP. dUMP + 5,10-Methylenetetrahydrofolate <=> Dihydrofolate + dTMP (R02101, EC 2.1.1.45). Catalysed by thymidylate synthase: H3V22_02125. Alternatively: 5,10-Methylenetetrahydrofolate + dUMP + NADPH + H+ <=> Tetrahydrofolate + dTMP + NADP+ (R06613, EC 2.1.1.148). Catalysed by thymidylate synthase (FAD): thyX (H3V22_01690).
5) dTMP <=> dTDP. ATP + dTMP <=> ADP + dTDP (R02094, EC 2.7.4.9). Catalysed by dTMP kinase: H3V22_09850.
6) dTDP <=> dTTP. ATP + dTDP <=> ADP + dTTP (R02093, EC 2.7.4.6). Catalysed by nucleoside-diphosphate kinase: ndk.

NAD biosynthesis, tryptophan => quinolinate => NAD (module M00912, partly present)
1) L-Tryptophan <=> L-Formylkynurenine. L-Tryptophan + Oxygen <=> L-Formylkynurenine (R00678, EC 1.13.11.11). Catalysed by tryptophan 2,3-dioxygenase: H3V22_07485.
2) L-Formylkynurenine <=> L-Kynurenine. L-Formylkynurenine + H2O <=> Formate + L-Kynurenine (R01959, EC 3.5.1.9). Catalysed by arylformamidase: H3V22_07490.
3) L-Kynurenine <=> 3-Hydroxy-L-kynurenine. Reaction R01960. No gene is listed for this step.
4) 3-Hydroxy-L-kynurenine <=> 3-Hydroxyanthranilate. 3-Hydroxy-L-kynurenine + H2O <=> 3-Hydroxyanthranilate + L-Alanine (R02668, EC 3.7.1.3). Catalysed by kynureninase: kynU (H3V22_07450).
5) 3-Hydroxyanthranilate <=> 2-Amino-3-carboxymuconate semialdehyde. Reaction R02665. No gene is listed for this step.
6) 2-Amino-3-carboxymuconate semialdehyde <=> Quinolinate. Quinolinate + H2O <=> 2-Amino-3-carboxymuconate semialdehyde (R04293). Non-enzymatic.
7) Quinolinate <=> Nicotinate D-ribonucleotide. Reaction R03348 (nadC), as in step 3 of module M00115.
8) Nicotinate D-ribonucleotide <=> Deamino-NAD+. Reaction R03005 (nadD), as in step 4 of module M00115.
9) Deamino-NAD+ <=> NAD+. Reaction R00189 (nadE), as in step 5 of module M00115.

Methylcitrate cycle (module M00982, partly present)
1) Oxaloacetate + Propanoyl-CoA <=> 2-Methylcitrate. 2-Methylcitrate + CoA <=> Propanoyl-CoA + Oxaloacetate + H2O (R00931, EC 2.3.3.5). Catalysed by 2-methylcitrate synthase: H3V22_03525.
2) 2-Methylcitrate <=> 2-Methyl-trans-aconitate. Reaction R11263. No gene is listed for this step.
3) 2-Methyl-trans-aconitate <=> (Z)-But-2-ene-1,2,3-tricarboxylate. Reaction R11264. No gene is listed for this step.
4) (Z)-But-2-ene-1,2,3-tricarboxylate <=> (2S,3R)-3-Hydroxybutane-1,2,3-tricarboxylate. (2S,3R)-3-Hydroxybutane-1,2,3-tricarboxylate <=> (Z)-But-2-ene-1,2,3-tricarboxylate + H2O (R04425, EC 4.2.1.99). Catalysed by aconitate hydratase A / 2-methylisocitrate dehydratase: acnA.
5) (2S,3R)-3-Hydroxybutane-1,2,3-tricarboxylate <=> Succinate. Reaction R00409. No gene is listed for this step.
6) Succinate <=> Fumarate. Reaction R02164 (sdhA, sdhB, H3V22_00190), as in step 8 of module M00009.
7) Fumarate <=> (S)-Malate. Reaction R01082 (fumC), as in step 9 of module M00009.
8) (S)-Malate <=> Oxaloacetate. Reaction R00342 (mdh), as in step 10 of module M00009. Alternatively: Reaction R00361 (mqo), as in step 10 of module M00009.

Semi-phosphorylative Entner-Doudoroff pathway, gluconate => glycerate-3P (module M00308, partly present)
1) D-Gluconic acid <=> 2-Dehydro-3-deoxy-D-gluconate. Reaction R01538. No gene is listed for this step.
2) 2-Dehydro-3-deoxy-D-gluconate <=> 2-Dehydro-3-deoxy-6-phospho-D-gluconate. ATP + 2-Dehydro-3-deoxy-D-gluconate <=> ADP + 2-Dehydro-3-deoxy-6-phospho-D-gluconate (R01541, EC 2.7.1.45). Catalysed by 2-dehydro-3-deoxygluconokinase: H3V22_12865.
3) 2-Dehydro-3-deoxy-6-phospho-D-gluconate <=> D-Glyceraldehyde 3-phosphate + Pyruvate (R05605, EC 4.1.2.14). Catalysed by 2-dehydro-3-deoxyphosphogluconate aldolase / (4S)-4-hydroxy-2-oxoglutarate aldolase: H3V22_12870.
4) D-Glyceraldehyde 3-phosphate <=> 3-Phospho-D-glyceroyl phosphate. Reaction R01061 (gap, H3V22_03485), as in step 6 of module M00001. Alternatively: Reaction R01063 (H3V22_03485), as in step 6 of module M00001.
5) 3-Phospho-D-glyceroyl phosphate <=> 3-Phospho-D-glycerate. Reaction R01512 (H3V22_12520), as in step 7 of module M00001.

Ornithine biosynthesis, glutamate => ornithine (module M00028, partly present)
1) L-Glutamate <=> N-Acetyl-L-glutamate. Acetyl-CoA + L-Glutamate <=> CoA + N-Acetyl-L-glutamate (R00259, EC 2.3.1.1). Catalysed by glutamate N-acetyltransferase / amino-acid N-acetyltransferase: argJ (H3V22_04370).
2) N-Acetyl-L-glutamate <=> N-Acetyl-L-glutamate 5-phosphate. ATP + N-Acetyl-L-glutamate <=> ADP + N-Acetyl-L-glutamate 5-phosphate (R02649, EC 2.7.2.8). Catalysed by acetylglutamate kinase: argB (H3V22_04365).
3) N-Acetyl-L-glutamate 5-phosphate <=> N-Acetyl-L-glutamate 5-semialdehyde. N-Acetyl-L-glutamate 5-semialdehyde + Orthophosphate + NADP+ <=> N-Acetyl-L-glutamate 5-phosphate + NADPH + H+ (R03443, EC 1.2.1.38). Catalysed by N-acetyl-gamma-glutamyl-phosphate reductase: H3V22_04375.
4) N-Acetyl-L-glutamate 5-semialdehyde <=> N-Acetylornithine. Reaction R02283. No gene is listed for this step.
5) N-Acetylornithine <=> L-Ornithine. N-Acetylornithine + L-Glutamate <=> L-Ornithine + N-Acetyl-L-glutamate (R02282, EC 2.3.1.35). Catalysed by glutamate N-acetyltransferase / amino-acid N-acetyltransferase: argJ.

Phenylalanine biosynthesis, chorismate => phenylpyruvate => phenylalanine (module M00024, partly present)
1) Chorismate <=> Prephenate (R01715, EC 5.4.99.5). Catalysed by chorismate mutase: H3V22_03275; 3-deoxy-7-phosphoheptulonate synthase / chorismate mutase: H3V22_03755.
2) Prephenate <=> Phenylpyruvate. Prephenate <=> Phenylpyruvate + H2O + CO2 (R01373, EC 4.2.1.51). Catalysed by prephenate dehydratase: H3V22_04935.
3) Phenylpyruvate <=> L-Phenylalanine. L-Phenylalanine + 2-Oxoglutarate <=> Phenylpyruvate + L-Glutamate (R00694, EC 2.6.1.9). Catalysed by histidinol-phosphate aminotransferase: H3V22_04900, hisC.

Tyrosine biosynthesis, chorismate => HPP => tyrosine (module M00025, partly present)
1) Chorismate <=> Prephenate. Reaction R01715 (H3V22_03275, H3V22_03755), as in step 1 of module M00024.
2) Prephenate <=> 3-(4-Hydroxyphenyl)pyruvate. Prephenate + NAD+ <=> 3-(4-Hydroxyphenyl)pyruvate + CO2 + NADH + H+ (R01728, EC 1.3.1.12). Catalysed by prephenate dehydrogenase: H3V22_01625.
3) 3-(4-Hydroxyphenyl)pyruvate <=> L-Tyrosine. L-Tyrosine + 2-Oxoglutarate <=> 3-(4-Hydroxyphenyl)pyruvate + L-Glutamate (R00734, EC 2.6.1.9). Catalysed by histidinol-phosphate aminotransferase: H3V22_04900, hisC.

Isoleucine biosynthesis, pyruvate => 2-oxobutanoate (module M00535, partly present)
1) Pyruvate <=> (R)-2-Methylmalate. Reaction R07399. No gene is listed for this step.
2) (R)-2-Methylmalate <=> 2-Methylmaleate. (R)-2-Methylmalate <=> 2-Methylmaleate + H2O (R03896, EC 4.2.1.35). Catalysed by 3-isopropylmalate/(R)-2-methylmalate dehydratase large subunit: leuC; 3-isopropylmalate/(R)-2-methylmalate dehydratase small subunit: leuD.
3) 2-Methylmaleate <=> D-erythro-3-Methylmalate. 2-Methylmaleate + H2O <=> D-erythro-3-Methylmalate (R03898, EC 4.2.1.35). Catalysed by 3-isopropylmalate/(R)-2-methylmalate dehydratase large subunit: leuC; 3-isopropylmalate/(R)-2-methylmalate dehydratase small subunit: leuD.
4) D-erythro-3-Methylmalate <=> 2-Oxobutanoate. 2-Oxobutanoate + CO2 + NADH + H+ <=> D-erythro-3-Methylmalate + NAD+ (R00994, EC 1.1.1.85). Catalysed by 3-isopropylmalate dehydrogenase: leuB.

Cysteine biosynthesis, methionine => cysteine (module M00609, partly present)
1) L-Methionine <=> S-Adenosyl-L-methionine. Orthophosphate + Diphosphate + S-Adenosyl-L-methionine <=> ATP + L-Methionine + H2O (R00177, EC 2.5.1.6). Catalysed by S-adenosylmethionine synthetase: H3V22_04065.
2) S-Adenosyl-L-methionine <=> S-Adenosyl-L-homocysteine. Reaction R10404. No gene is listed for this step.
3) S-Adenosyl-L-homocysteine <=> S-Ribosyl-L-homocysteine. S-Adenosyl-L-homocysteine + H2O <=> S-Ribosyl-L-homocysteine + Adenine (R00194, EC 3.2.2.9). Catalysed by adenosylhomocysteine nucleosidase: H3V22_03060.
4) S-Ribosyl-L-homocysteine <=> L-Homocysteine. S-Ribosyl-L-homocysteine <=> (S)-4,5-Dihydroxypentane-2,3-dione + L-Homocysteine (R01291, EC 4.4.1.21). Catalysed by S-ribosylhomocysteine lyase: H3V22_05685.
5) L-Homocysteine <=> L-Cystathionine. Reaction R10305. No gene is listed for this step.
6) L-Cystathionine <=> L-Cysteine. Reaction R01001. No gene is listed for this step.

Galactose degradation, Leloir pathway, galactose => alpha-D-glucose-1P (module M00632, partly present)
1) D-Galactose <=> alpha-D-Galactose (R10619, EC 5.1.3.3). Catalysed by aldose 1-epimerase: H3V22_10690.
2) alpha-D-Galactose <=> alpha-D-Galactose 1-phosphate. Reaction R01092. No gene is listed for this step.
3) alpha-D-Galactose 1-phosphate + UDP-glucose <=> UDP-alpha-D-galactose + D-Glucose 1-phosphate. Reaction R00955. No gene is listed for this step.
4) UDP-alpha-D-galactose <=> UDP-glucose. UDP-glucose <=> UDP-alpha-D-galactose (R00291, EC 5.1.3.2). Catalysed by UDP-glucose 4-epimerase: galE (H3V22_11295), H3V22_11310, H3V22_11345.

Dissimilatory nitrate reduction, nitrate => ammonia (module M00530, partly present)
1) Nitrate <=> Nitrite. Nitrite + Acceptor + H2O <=> Nitrate + Reduced acceptor (R00798, EC 1.7.99.-). Catalysed by nitrate reductase / nitrite oxidoreductase, alpha subunit: H3V22_06220; nitrate reductase / nitrite oxidoreductase, beta subunit: narH (H3V22_06215); nitrate reductase gamma subunit: narI (H3V22_06205). Alternatively: Nitrate + Hydroquinone <=> Nitrite + Quinone + H2O (R09497, EC 1.7.5.1). Catalysed by nitrate reductase / nitrite oxidoreductase, alpha subunit: H3V22_06220; nitrate reductase / nitrite oxidoreductase, beta subunit: narH; nitrate reductase gamma subunit: narI.
2) Nitrite <=> Ammonia. Reaction R00787 or R05712. No gene is listed for this step.

UDP-GalNAcA biosynthesis, UDP-GlcNAc => UDP-GalNAcA (module M01036, partly present)
1) UDP-N-acetyl-alpha-D-glucosamine <=> UDP-N-acetyl-2-amino-2-deoxy-D-glucuronate. UDP-N-acetyl-alpha-D-glucosamine + 2 NAD+ + H2O <=> UDP-N-acetyl-2-amino-2-deoxy-D-glucuronate + 2 NADH + 2 H+ (R00421, EC 1.1.1.136). Catalysed by UDP-N-acetyl-D-glucosamine/UDP-N-acetyl-D-galactosamine dehydrogenase: H3V22_09130.
2) UDP-N-acetyl-2-amino-2-deoxy-D-glucuronate <=> UDP-N-acetyl-D-galactosaminuronic acid. Reaction R08706. No gene is listed for this step.
3) From the substrate of step 1: UDP-N-acetyl-alpha-D-glucosamine <=> UDP-N-acetyl-D-galactosamine. Reaction R00418. No gene is listed for this step.
4) UDP-N-acetyl-D-galactosamine <=> UDP-N-acetyl-D-galactosaminuronic acid. UDP-N-acetyl-D-galactosamine + 2 NAD+ + H2O <=> UDP-N-acetyl-D-galactosaminuronic acid + 2 NADH + 2 H+ (R06894, EC 1.1.1.-). Catalysed by UDP-N-acetyl-D-glucosamine/UDP-N-acetyl-D-galactosamine dehydrogenase: H3V22_09130.

Further reactions
Catechol <=> 2-Hydroxymuconate semialdehyde. Catechol + Oxygen <=> 2-Hydroxymuconate semialdehyde (R00816, EC 1.13.11.2). Catalysed by catechol 2,3-dioxygenase: H3V22_01070.
2-Hydroxymuconate <=> gamma-Oxalocrotonate (R03966, EC 5.3.2.6). Catalysed by 4-oxalocrotonate tautomerase: H3V22_01560.
4-Methylcatechol <=> 2-Hydroxy-5-methyl-cis,cis-muconic semialdehyde. 4-Methylcatechol + Oxygen <=> 2-Hydroxy-5-methyl-cis,cis-muconic semialdehyde (R05295, EC 1.13.11.2). Catalysed by catechol 2,3-dioxygenase: H3V22_01070.
2-Hydroxy-5-methyl-cis,cis-muconate <=> 2-Oxo-5-methyl-cis-muconate (R05389, EC 5.3.2.6). Catalysed by 4-oxalocrotonate tautomerase: H3V22_01560.
3-Oxo-OPC8-CoA <=> OPC6-CoA. OPC6-CoA + Acetyl-CoA <=> CoA + 3-Oxo-OPC8-CoA (R07891, EC 2.3.1.16). Catalysed by acetyl-CoA acyltransferase: H3V22_07995.
3-Oxo-OPC6-CoA <=> OPC4-CoA. OPC4-CoA + Acetyl-CoA <=> CoA + 3-Oxo-OPC6-CoA (R07895, EC 2.3.1.16). Catalysed by acetyl-CoA acyltransferase: H3V22_07995.
3-Oxo-OPC4-CoA <=> (+)-7-Isojasmonic acid CoA. (+)-7-Isojasmonic acid CoA + Acetyl-CoA <=> CoA + 3-Oxo-OPC4-CoA (R07899, EC 2.3.1.16). Catalysed by acetyl-CoA acyltransferase: H3V22_07995.
Pyruvate <=> Oxaloacetate. ATP + Pyruvate + HCO3- <=> ADP + Orthophosphate + Oxaloacetate (R00344, EC 6.4.1.1). Catalysed by pyruvate carboxylase: H3V22_00025.
2-Oxoglutarate <=> L-Glutamate. L-Glutamate + NADP+ + H2O <=> 2-Oxoglutarate + Ammonia + NADPH + H+ (R00248, EC 1.4.1.13). Catalysed by glutamate synthase (NADPH) large chain: gltB (H3V22_09745); glutamate synthase (NADPH) small chain: H3V22_09750.
D-Erythrose 4-phosphate + Glycerone phosphate <=> Sedoheptulose 1,7-bisphosphate. Sedoheptulose 1,7-bisphosphate <=> Glycerone phosphate + D-Erythrose 4-phosphate (R01829, EC 4.1.2.13). Catalysed by fructose-bisphosphate aldolase, class I: H3V22_07745; fructose-bisphosphate aldolase, class II: H3V22_05595, H3V22_07175.
5'-Methylthioadenosine <=> 5-Methylthio-D-ribose. 5'-Methylthioadenosine + H2O <=> Adenine + 5-Methylthio-D-ribose (R01401, EC 3.2.2.9). Catalysed by adenosylhomocysteine nucleosidase: H3V22_03060.
5'-Methylthioadenosine <=> S-Methyl-5-thio-D-ribose 1-phosphate. 5'-Methylthioadenosine + Orthophosphate <=> Adenine + S-Methyl-5-thio-D-ribose 1-phosphate (R01402, EC 2.4.2.28). Catalysed by purine-nucleoside/S-methyl-5'-thioadenosine phosphorylase / adenosine deaminase: pgeF (H3V22_00310).
5-Oxopentanoate <=> Glutarate. 5-Oxopentanoate + NAD+ + H2O <=> Glutarate + NADH + H+ (R02401, EC 1.2.1.20). Catalysed by succinate-semialdehyde dehydrogenase / glutarate-semialdehyde dehydrogenase: H3V22_04055, H3V22_08760.
(S)-2-Hydroxyglutarate <=> 2-Oxoglutarate. (S)-2-Hydroxyglutarate + Quinone <=> 2-Oxoglutarate + Hydroquinone (R12217, EC 1.1.5.13). Catalysed by (S)-2-hydroxyglutarate dehydrogenase: lhgO (H3V22_08185).
Glutaryl-CoA <=> Crotonoyl-CoA. Glutaryl-CoA + Electron-transferring flavoprotein <=> Crotonoyl-CoA + Reduced electron-transferring flavoprotein + CO2 (R02488, EC 1.3.8.6). Catalysed by glutaryl-CoA dehydrogenase: H3V22_08005.
Hydroxypyruvate <=> D-Glycerate. D-Glycerate + NAD+ <=> Hydroxypyruvate + NADH + H+ (R01388, EC 1.1.1.26). Catalysed by glyoxylate reductase: H3V22_12955.
D-Glycerate <=> 2-Phospho-D-glycerate. D-Glycerate + ATP <=> 2-Phospho-D-glycerate + ADP (R08572, EC 2.7.1.165). Catalysed by glycerate 2-kinase: H3V22_00855, H3V22_01605, H3V22_12345.
2-Phosphoglycolate <=> Glycolate. 2-Phosphoglycolate + H2O <=> Glycolate + Orthophosphate (R01334, EC 3.1.3.18). Catalysed by phosphoglycolate phosphatase: H3V22_10325.
Glycolate + Oxygen <=> Glyoxylate + Hydrogen peroxide (R00475, EC 1.1.3.15). Catalysed by glycolate dehydrogenase FAD-linked subunit: H3V22_08195; glycolate dehydrogenase iron-sulfur subunit: H3V22_08190.
Uridine <=> alpha-D-Ribose 1-phosphate. Uridine + Orthophosphate <=> Uracil + alpha-D-Ribose 1-phosphate (R01876, EC 2.4.2.2). Catalysed by pyrimidine-nucleoside phosphorylase: H3V22_05700.
Guanosine <=> alpha-D-Ribose 1-phosphate. Guanosine + Orthophosphate <=> Guanine + alpha-D-Ribose 1-phosphate (R02147, EC 2.4.2.1). Catalysed by purine-nucleoside phosphorylase: deoD (H3V22_05715); purine-nucleoside/S-methyl-5'-thioadenosine phosphorylase / adenosine deaminase: pgeF.
2-Methoxy-6-all-trans-polyprenyl-1,4-benzoquinol <=> 5-Methoxy-2-methyl-3-(all-trans-polyprenyl)benzene-1,4-diol. S-Adenosyl-L-methionine + 2-Methoxy-6-all-trans-polyprenyl-1,4-benzoquinol <=> S-Adenosyl-L-homocysteine + 5-Methoxy-2-methyl-3-(all-trans-polyprenyl)benzene-1,4-diol (R09737, EC 2.1.1.201). Catalysed by demethylmenaquinone methyltransferase / 2-methoxy-6-polyprenyl-1,4-benzoquinol methylase: H3V22_02335.
D-Xylulose <=> D-Xylulose 5-phosphate. ATP + D-Xylulose <=> ADP + D-Xylulose 5-phosphate (R01639, EC 2.7.1.17). Catalysed by xylulokinase: xylB (H3V22_08445).
N-Succinyl-LL-2,6-diaminoheptanedioate <=> LL-2,6-Diaminoheptanedioate. N-Succinyl-LL-2,6-diaminoheptanedioate + H2O <=> Succinate + LL-2,6-Diaminoheptanedioate (R02734, EC 3.5.1.18). Catalysed by succinyl-diaminopimelate desuccinylase: pepV (H3V22_03840), H3V22_08755.
3-Oxoadipyl-CoA <=> Succinyl-CoA. Succinyl-CoA + Acetyl-CoA <=> CoA + 3-Oxoadipyl-CoA (R00829, EC 2.3.1.16). Catalysed by acetyl-CoA acyltransferase: H3V22_07995.
L-Leucine <=> 4-Methyl-2-oxopentanoate. L-Leucine + 2-Oxoglutarate <=> 4-Methyl-2-oxopentanoate + L-Glutamate (R01090, EC 2.6.1.42). Catalysed by branched-chain amino acid aminotransferase: H3V22_00245, H3V22_10320.
4-Methyl-2-oxopentanoate + Thiamin diphosphate <=> 3-Methyl-1-hydroxybutyl-ThPP + CO2 (R07601, EC 1.2.4.4). Catalysed by 2-oxoisovalerate dehydrogenase E1 component subunit alpha: H3V22_02545; 2-oxoisovalerate dehydrogenase E1 component subunit beta: H3V22_02540.
3-Methyl-1-hydroxybutyl-ThPP + Enzyme N6-(lipoyl)lysine <=> [Dihydrolipoyllysine-residue (2-methylpropanoyl)transferase] S-(3-methylbutanoyl)dihydrolipoyllysine + Thiamin diphosphate (R07602, EC 1.2.4.4). Catalysed by 2-oxoisovalerate dehydrogenase E1 component subunit alpha: H3V22_02545; 2-oxoisovalerate dehydrogenase E1 component subunit beta: H3V22_02540.
[Dihydrolipoyllysine-residue (2-methylpropanoyl)transferase] S-(3-methylbutanoyl)dihydrolipoyllysine <=> 3-Methylbutanoyl-CoA + Enzyme N6-(dihydrolipoyl)lysine. 3-Methylbutanoyl-CoA + Enzyme N6-(dihydrolipoyl)lysine <=> CoA + [Dihydrolipoyllysine-residue (2-methylpropanoyl)transferase] S-(3-methylbutanoyl)dihydrolipoyllysine (R04097, EC 2.3.1.168). Catalysed by 2-oxoisovalerate dehydrogenase E2 component (dihydrolipoyl transacylase): H3V22_02535.
D-Fructose 6-phosphate <=> D-Mannose 6-phosphate. D-Mannose 6-phosphate <=> D-Fructose 6-phosphate (R00772, EC 5.3.1.8). Catalysed by mannose-6-phosphate isomerase: manA (H3V22_05790).
Anthraniloyl-CoA <=> 2-Methylquinolin-4-ol. Anthraniloyl-CoA + 2 Malonyl-CoA <=> 2-Methylquinolin-4-ol + 3 CO2 + 3 CoA (R12049, EC 2.3.1.-). Catalysed by acyl carrier protein: H3V22_00585.
Indoleglycerol phosphate <=> Indole. Indoleglycerol phosphate <=> Indole + D-Glyceraldehyde 3-phosphate (R02340, EC 4.2.1.20). Catalysed by tryptophan synthase alpha chain: H3V22_01665; tryptophan synthase beta chain: trpB.
Acetate <=> Acetyl-CoA. ATP + Acetate + CoA <=> AMP + Diphosphate + Acetyl-CoA (R00235, EC 6.2.1.1). Catalysed by acetyl-CoA synthetase: acsA (H3V22_03730), H3V22_07990.
5,10-Methylenetetrahydrofolate <=> 5-Methyltetrahydrofolate. 5-Methyltetrahydrofolate + NAD+ <=> 5,10-Methylenetetrahydrofolate + NADH + H+ (R07168, EC 1.5.1.54). Catalysed by methionine synthase / methylenetetrahydrofolate reductase (NADH): H3V22_09470.
D-Galactonate <=> 2-Dehydro-3-deoxy-D-galactonate. D-Galactonate <=> 2-Dehydro-3-deoxy-D-galactonate + H2O (R03033, EC 4.2.1.6). Catalysed by galactonate dehydratase: dgoD (H3V22_12875).
Adenosine <=> Inosine. Adenosine + H2O <=> Inosine + Ammonia (R01560, EC 3.5.4.4). Catalysed by purine-nucleoside/S-methyl-5'-thioadenosine phosphorylase / adenosine deaminase: pgeF.
Inosine <=> Hypoxanthine. Inosine + Orthophosphate <=> Hypoxanthine + alpha-D-Ribose 1-phosphate (R01863, EC 2.4.2.1). Catalysed by purine-nucleoside phosphorylase: deoD; purine-nucleoside/S-methyl-5'-thioadenosine phosphorylase / adenosine deaminase: pgeF.
Thiamin monophosphate <=> Thiamine. Thiamin monophosphate + H2O <=> Thiamine + Orthophosphate (R02135, EC 3.1.3.100). Catalysed by ribosome biogenesis GTPase / thiamine phosphate phosphatase: rsgA (H3V22_00515).
Thiamine <=> Thiamin diphosphate. ATP + Thiamine <=> AMP + Thiamin diphosphate (R00619, EC 2.7.6.2). Catalysed by thiamine pyrophosphokinase: H3V22_00525.
UDP-N-acetyl-alpha-D-glucosamine <=> UDP-2-acetamido-4-dehydro-2,6-dideoxyglucose. UDP-N-acetyl-alpha-D-glucosamine <=> UDP-2-acetamido-4-dehydro-2,6-dideoxyglucose + H2O (R10266, EC 4.2.1.135). Catalysed by UDP-N-acetylglucosamine 4,6-dehydratase: H3V22_09150.
2-trans,6-trans-Farnesal <=> Farnesoic acid. 2-trans,6-trans-Farnesal + NAD+ + H2O <=> Farnesoic acid + NADH + H+ (R08146, EC 1.2.1.3). Catalysed by aldehyde dehydrogenase (NAD+): H3V22_05580, H3V22_11110.
L-Threonine <=> 2-Oxobutanoate. L-Threonine <=> 2-Oxobutanoate + Ammonia (R00996, EC 4.3.1.19). Catalysed by threonine dehydratase: H3V22_01095, ilvA (H3V22_05270).
7,8-Dihydroneopterin 3'-triphosphate <=> 6-Pyruvoyltetrahydropterin. 7,8-Dihydroneopterin 3'-triphosphate <=> 6-Pyruvoyltetrahydropterin + Triphosphate (R04286, EC 4.2.3.12). Catalysed by 6-pyruvoyltetrahydropterin/6-carboxytetrahydropterin synthase: queD.
Ammonia <=> L-Glutamine. ATP + L-Glutamate + Ammonia <=> ADP + Orthophosphate + L-Glutamine (R00253, EC 6.3.1.2). Catalysed by glutamine synthetase: glnA (H3V22_01260), H3V22_08765.
(2R)-3-Sulfolactate <=> 3-Sulfopyruvate. (2R)-3-Sulfolactate + NAD+ <=> 3-Sulfopyruvate + NADH + H+ (R07136, EC 1.1.1.37). Catalysed by malate dehydrogenase: mdh.
L-Arginine <=> L-Ornithine + Urea. L-Arginine + H2O <=> L-Ornithine + Urea (R00551, EC 3.5.3.1). Catalysed by arginase: rocF (H3V22_06805).
O-Phospho-L-homoserine <=> L-Threonine. O-Phospho-L-homoserine + H2O <=> L-Threonine + Orthophosphate (R01466, EC 4.2.3.1). Catalysed by threonine synthase: H3V22_01370.
